Pyrimidine catabolism in an organism or community that the file does not name
Subsystem of SRR9220420.asm1 (Gibbons-Lab/2021_microbiome_course_data), a genome-scale metabolic model of an organism or community that the file does not name. It holds 5 reactions and 4 genes.
The model file names no subsystems; reactions are grouped by the subsystem or pathway that their identifiers have in BiGG, VMH, KEGG or MetaCyc, so a group may be only a fragment of its pathway.

1. Dihydropyrimidinase (5,6-dihydrouracil), EC 3.5.2.2
   5,6-dihydrouracil + H2O → N-Carbamoyl-beta-alanine + H+  (cytosol)
   Genes: k141_16_1

2. Dihydropyrimidinase (dihydrothymine), EC 3.5.2.2
   5,6-Dihydrothymine + H2O → 3-Ureidoisobutyrate + H+  (cytosol)
   Genes: k141_16_1

3. Beta-ureidopropionase (D-3-amino-isobutanoate forming)
   3-Ureidoisobutyrate + H2O + 2 H+ → D-3-Amino-isobutanoate + CO2 + Ammonium  (cytosol)

4. Dihydrouracil dehydrogenase (NADP), EC 1.3.1.2
   5,6-dihydrouracil + NADP+ ⇌ H+ + NADPH + Uracil  (cytosol)
   Genes: k141_1_36 or k141_40_70 or k141_70_67

5. Dihydrothymin dehydrogenase (NADP), EC 1.3.1.2
   5,6-Dihydrothymine + NADP+ ⇌ H+ + NADPH + Thymine  (cytosol)
   Genes: k141_70_67